One subsystem of 90245.4 (emmamglass/PATHGENN), a genome-scale metabolic model of Oligella urethralis: 22 reactions and 26 genes.
The model file names no subsystems; reactions are grouped by the subsystem or pathway that their identifiers have in BiGG, VMH, KEGG or MetaCyc, so a group may be only a fragment of its pathway.
The model names genes by KEGG entries, such as our:CEQ07_05615. These are probably homologs, not this organism's own genes.

- ATP + L-Homoserine => O-Phospho-L-homoserine + ADP + H+ in the cytosol. ATP:L-homoserine O-phosphotransferase (EC 2.7.1.39), encoded by our:CEQ07_05615.
- H2O + O-Phospho-L-homoserine => L-Threonine + Phosphate in the cytosol. O-Phospho-L-homoserine phospho-lyase (adding water) (EC 4.2.3.1, 4.2.99.2), encoded by our:CEQ07_07435 or cft:CFF04554_1068.
- L-Threonine => NH3 + 2-Oxobutyrate in the cytosol. L-serine dehydratase (EC 4.3.1.19), encoded by our:CEQ07_09825.
- Glycerate + NADP <=> Hydroxypyruvate + NADPH + H+ in the cytosol. D-Glycerate Dehydrogenase (EC 1.1.1.79, 1.1.1.81), encoded by ack:C380_12450.
- NAD + Glycerate <=> NADH + H+ + Hydroxypyruvate in the cytosol. D-Glycerate Dehydrogenase (EC 1.1.1.26, 1.1.1.29, 1.1.1.81), encoded by ack:C380_12450.
- NAD + L-Homoserine <=> L-Aspartate4-semialdehyde + NADH + H+ in the cytosol. Homoserine Dehydrogenase (EC 1.1.1.3), encoded by our:CEQ07_07440.
- NADP + L-Homoserine <=> NADPH + H+ + L-Aspartate4-semialdehyde in the cytosol. Homoserine Dehydrogenase (EC 1.1.1.3), encoded by our:CEQ07_07440.
- 4-Phospho-L-aspartate + NADPH + H+ <=> NADP + Phosphate + L-Aspartate4-semialdehyde in the cytosol. Aspartate-Semialdehyde Dehydrogenase (EC 1.2.1.11), encoded by our:CEQ07_05590 or kci:CKCE_0405.
- L-Glutamate + L-Aspartate4-semialdehyde <=> L-2,4-Diaminobutyrate + 2-Oxoglutarate in the cytosol. L-2,4-diaminobutyrate:2-oxoglutarate 4-aminotransferase (EC 2.6.1.-, 2.6.1.76), encoded by thk:CCZ27_04215 or mmob:F6R98_00885.
- 2-Oxoglutarate + phosphoserine <=> 3-Phosphonooxypyruvate + L-Glutamate in the cytosol. 3Php Transaminase (EC 2.6.1.52), encoded by our:CEQ07_07205.
- NAD + 3-Phosphoglycerate <=> NADH + H+ + 3-Phosphonooxypyruvate in the cytosol. Phosphoglycerate Dehydrogenase (EC 1.1.1.95), encoded by our:CEQ07_11050.
- phosphoserine + H2O => Phosphate + L-Serine in the cytosol. L-O-Phosphoserine phosphohydrolase (EC 3.1.3.3), encoded by our:CEQ07_06400.
- L-Serine + Indoleglycerol phosphate <=> H2O + L-Tryptophan + Glyceraldehyde3-phosphate in the cytosol. Tryptophan Synthase (EC 4.2.1.20), encoded by our:CEQ07_08045 or our:CEQ07_08040.
- L-Serine + Tetrahydrofolate <=> H2O + Glycine + 5-10-Methylenetetrahydrofolate in the cytosol. 5,10-Methylenetetrahydrofolate:glycine hydroxymethyltransferase (EC 2.1.2.1), encoded by our:CEQ07_01165 or aji:C0Z10_10315.
- S-Aminomethyldihydrolipoylprotein + Tetrahydrofolate <=> NH3 + 5-10-Methylenetetrahydrofolate + Dihydrolipolprotein in the cytosol. S-Aminomethyldihydrolipoylprotein:(6S)-Tetrahydrofolate Aminomethyltransferase (Ammonia-Forming) (EC 2.1.2.10), encoded by nde:NIDE1059.
- Dihydrolipolprotein + NAD <=> Lipoylprotein + NADH + H+ in the cytosol. dihydrolipoylprotein:NAD+ oxidoreductase (EC 1.8.1.4), encoded by our:CEQ07_02765 or our:CEQ07_06000.
- L-Serine + CDP-diacylglycerol <=> ps_BS + CMP + H+ in the cytosol. Cdp-Diacylglycerol:L-Serine 3-Phosphatidyltransferase (EC 2.7.8.8), encoded by our:CEQ07_09355.
- L-Serine => NH3 + Pyruvate in the cytosol. L-Serine Ammonia-Lyase (EC 4.2.1.13, 4.3.1.17, 4.3.1.19), encoded by our:CEQ07_09825.
- O2 + 2 H+ + Choline + 2 Reducedferredoxin <=> Betaine aldehyde + 2 H2O + 2 Oxidizedferredoxin in the cytosol. choline,reduced-ferredoxin:oxygen oxidoreductase (EC 1.14.15.7), encoded by our:CEQ07_06990 or satk:SA2016_3793.
- ATP + L-Aspartate <=> ADP + 4-Phospho-L-aspartate in the cytosol. Aspartate Kinase (EC 2.7.2.4), encoded by our:CEQ07_04365.
- Creatine + H2O => Urea + Sarcosine in the cytosol. Creatine amidinohydrolase (EC 3.5.3.3), encoded by djj:COP05_06865.
- D-Serine => NH3 + Pyruvate in the cytosol. D-Serine Ammonia-Lyase (EC 4.3.1.18), encoded by our:CEQ07_09865.

Genes: our:CEQ07_05615, our:CEQ07_02765, our:CEQ07_06000, ack:C380_12450, our:CEQ07_07440, our:CEQ07_05590, kci:CKCE_0405, our:CEQ07_08045, our:CEQ07_08040, our:CEQ07_06400, our:CEQ07_07435, cft:CFF04554_1068, our:CEQ07_07205, our:CEQ07_01165, aji:C0Z10_10315, our:CEQ07_09355, our:CEQ07_06990, satk:SA2016_3793, our:CEQ07_04365, thk:CCZ27_04215, mmob:F6R98_00885, nde:NIDE1059, our:CEQ07_09825, djj:COP05_06865, our:CEQ07_09865, our:CEQ07_11050

Subsystem: Glycine, serine and threonine metabolism